AGORA2 Escherichia coli 96 0428: Butanoate metabolism
Organism: Escherichia coli 96 0428
8 reactions and 7 genes.

reaction | equation | compartment | EC | gene rule | PMID
(S)-3-Hydroxybutanoyl-coa[c] 3-epimerase | (S)-3-hydroxybutanoyl-CoA(4-) ⇌ (R)-3-hydroxybutanoyl-CoA(4-) | cytosol | 5.1.2.3 | (BE38_RS09655 or BE38_RS02135) or (BE38_RS02135 or BE38_RS09655) | -
Acetyl-CoA:acetoacetyl-CoA transferase, reversible | Acetoacetyl-CoA + Acetate ⇌ Acetoacetate + Acetyl-CoA | cytosol | 2.8.3.8 | BE38_RS13445 and BE38_RS13445 | -
Acetyl-CoA:butyrate-CoA transferase, reversible | Acetate + Butanoyl-CoA ⇌ Acetyl-CoA + Butyrate | cytosol | 2.8.3.8 | BE38_RS13445 and BE38_RS13445 | -
glutaryl-CoA dehydrogenase | FAD + glutaryl-CoA(5-) + H+ → crotonoyl-CoA(4-) + CO2 + FADH2 | cytosol | 1.3.8.6 | - | -
acyl-CoA dehydrogenase (butanoyl-CoA) | crotonoyl-CoA(4-) + H+ + NADH ⇌ Butanoyl-CoA + NAD+ | cytosol | 1.3.8.1 | BE38_RS21935 | -
malate decarboxylating oxidoreductase (decarboxylating) | D-Malate + NAD+ → CO2 + NADH + Pyruvate | cytosol | 1.1.1.83 | BE38_RS12910 and BE38_RS12910 | -
succinate-semialdehyde dehydrogenase (NAD), reversible | H2O + NAD+ + Succinic semialdehyde ⇌ 2 H+ + NADH + Succinate | cytosol | 1.2.1.16, 1.2.1.24 | BE38_RS14425 | -
succinate-semialdehyde dehydrogenase (NADP), reversible | H2O + NADP+ + Succinic semialdehyde ⇌ 2 H+ + NADPH + Succinate | cytosol | 1.2.1.16 | BE38_RS08275 | -

Genes: BE38_RS09655, BE38_RS02135, BE38_RS13445, BE38_RS21935, BE38_RS12910, BE38_RS14425, BE38_RS08275